Nucleotides in an organism or community that the file does not name
Subsystem of bin_101 (msysbio/microbetag), a genome-scale metabolic model of an organism or community that the file does not name. It holds 4 reactions and 4 genes.
The model file names no subsystems; reactions are grouped by the subsystem or pathway that their identifiers have in BiGG, VMH, KEGG or MetaCyc, so a group may be only a fragment of its pathway.

- DAMP + DATP <-> 2 DADP in the cytosol. Adenylate kinase (d form), encoded by c_000000001810_50.
- H2O + 3'-Phosphoadenylyl sulfate -> Adenosine 5'-phosphosulfate + Phosphate in the cytosol. 3'-Phospho-5'-adenylyl sulfate 3'-phosphohydrolase (EC 3.1.3.7), encoded by c_000000003999_37.
- ATP + DIDP; 2'-deoxyinosine-5'-diphosphate(3-) <-> ADP + DITP(4-) in the cytosol. Nucleoside-diphosphate kinase (ATP dIDP) (EC 2.7.4.6), encoded by c_000000007451_15.
- ATP + H+ + Sulfate -> Adenosine 5'-phosphosulfate + Diphosphate in the cytosol. Sulfate adenylyltransferase (EC 2.7.7.4), encoded by c_000000057588_1.

Genes: c_000000001810_50, c_000000003999_37, c_000000007451_15, c_000000057588_1